Cardiolipin Biosynthesis CL(15:0/17:0/18:0/i-20:0) (SMP0204948)

Organism: Homo sapiens
Category: Metabolite Pathway / Metabolic

Summary:
Cardiolipin (CL) is an important component of the inner mitochondrial membrane where it constitutes about 20% of the total lipid composition. It is essential for the optimal function of numerous enzymes that are involved in mitochondrial energy metabolism (Wikipedia). Cardiolipin biosynthesis occurs mainly in the mitochondria, but there also exists an alternative synthesis route for CDP-diacylglycerol that takes place in the endoplasmic reticulum. This second route may supplement this pathway. All membrane-localized enzymes are coloured dark green in the image. First, dihydroxyacetone phosphate (or glycerone phosphate) from glycolysis is used by the cytosolic enzyme glycerol-3-phosphate dehydrogenase [NAD(+)] to synthesize sn-glycerol 3-phosphate. Second, the mitochondrial outer membrane enzyme glycerol-3-phosphate acyltransferase esterifies an acyl-group to the sn-1 position of sn-glycerol 3-phosphate to form 1-acyl-sn-glycerol 3-phosphate (lysophosphatidic acid or LPA). Third, the enzyme 1-acyl-sn-glycerol-3-phosphate acyltransferase converts LPA into phosphatidic acid (PA or 1,2-diacyl-sn-glycerol 3-phosphate) by esterifying an acyl-group to the sn-2 position of the glycerol backbone. PA is then transferred to the inner mitochondrial membrane to continue cardiolipin synthesis. Fourth, magnesium-dependent phosphatidate cytidylyltransferase catalyzes the conversion of PA into CDP-diacylglycerol. Fifth, CDP-diacylglycerol--glycerol-3-phosphate 3-phosphatidyltransferase synthesizes phosphatidylglycerophosphate (PGP). Sixth, phosphatidylglycerophosphatase and protein-tyrosine phosphatase dephosphorylates PGP to form phosphatidylglycerol (PG). Last, cardiolipin synthase catalyzes the synthesis of cardiolipin by transferring a phosphatidyl group from a second CDP-diacylglycerol to PG. It requires a divalent metal cation cofactor.

References:
PMID 16678169, PMID 21173190, PMID 22409430, PMID 18238778, PMID 16460752, PMID 24549054, PMID 7772607, PMID 14702039, PMID 17974005